1437008.3 (emmamglass/PATHGENN): Sulfur metabolism
Organism: Streptococcus pyogenes STAB1102
4 reactions and 4 genes.
The model file names no subsystems; reactions are grouped by the subsystem or pathway that their identifiers have in BiGG, VMH, KEGG or MetaCyc, so a group may be only a fragment of its pathway.
Identifiers like pam:PANA_1376 are KEGG genes, often of other species, which seem to stand in for this genome's matching genes.

1. alkanesulfonate, reduced-FMN:oxygen oxidoreductase, EC 1.14.14.5
   Alkanesulfonate + O2 + FMNH2 ⇌ H2O + FMN + Sulfite + RCHO  (cytosol)
   Genes: pam:PANA_1376

2. thiosulfate:cyanide sulfurtranserase, EC 2.8.1.1
   HCN + H2S2O3 ⇌ Thiocyanate + H+ + Sulfite  (cytosol)
   Genes: frx:F7310_00590

3. 3'-Phospho-5'-Adenylyl Sulfate 3'-Phosphohydrolase, EC 3.1.3.7
   H2O + 3-phosphoadenylylsulfate → Phosphate + APS  (cytosol)
   Genes: spg:SpyM3_0470 or roc:HF520_08895

4. L-Homocysteine Hydrogen-Sulfide-Lyase (Deaminating; 2-Oxobutanoate-Forming), EC 4.4.1.2
   H2O + Homocysteine → NH3 + H+ + 2-Oxobutyrate + H2S  (cytosol)

Genes: pam:PANA_1376, spg:SpyM3_0470, roc:HF520_08895, frx:F7310_00590